Xenobiotics metabolism in an organism that the file does not name (part 4 of 4)
Subsystem of ecMouseGEM_batch (ecModels, model), a genome-scale metabolic model of an organism that the file does not name. It holds 832 reactions and 91 genes.

687. Unspecific Monooxygenase (No8) (MA-R04019No8)
   0.00010808 prot_Q64458 [cytosol] + pmet_MA-R04019 [endoplasmic reticulum] => H2O [endoplasmic reticulum] + NADP+ [endoplasmic reticulum] + Benzo[A]Pyrene-2,3-Oxide [endoplasmic reticulum]
   Genes: Cyp2c29

688. Unspecific Monooxygenase (No9) (MA-R04019No9)
   0.00010808 prot_P56655 [cytosol] + pmet_MA-R04019 [endoplasmic reticulum] => H2O [endoplasmic reticulum] + NADP+ [endoplasmic reticulum] + Benzo[A]Pyrene-2,3-Oxide [endoplasmic reticulum]
   Genes: Cyp2c38

689. Unspecific Monooxygenase (No10) (MA-R04019No10)
   0.00010808 prot_P56656 [cytosol] + pmet_MA-R04019 [endoplasmic reticulum] => H2O [endoplasmic reticulum] + NADP+ [endoplasmic reticulum] + Benzo[A]Pyrene-2,3-Oxide [endoplasmic reticulum]
   Genes: Cyp2c39

690. Unspecific Monooxygenase (No11) (MA-R04019No11)
   0.00010808 prot_Q9D816 [cytosol] + pmet_MA-R04019 [endoplasmic reticulum] => H2O [endoplasmic reticulum] + NADP+ [endoplasmic reticulum] + Benzo[A]Pyrene-2,3-Oxide [endoplasmic reticulum]
   Genes: Cyp2c55

691. Unspecific Monooxygenase (No12) (MA-R04019No12)
   1.177e-05 prot_Q05421 [cytosol] + pmet_MA-R04019 [endoplasmic reticulum] => H2O [endoplasmic reticulum] + NADP+ [endoplasmic reticulum] + Benzo[A]Pyrene-2,3-Oxide [endoplasmic reticulum]

692. Unspecific Monooxygenase (No13) (MA-R04019No13)
   0.00010808 prot_P33267 [cytosol] + pmet_MA-R04019 [endoplasmic reticulum] => H2O [endoplasmic reticulum] + NADP+ [endoplasmic reticulum] + Benzo[A]Pyrene-2,3-Oxide [endoplasmic reticulum]

693. Unspecific Monooxygenase (No14) (MA-R04019No14)
   0.00010808 prot_O54750 [cytosol] + pmet_MA-R04019 [endoplasmic reticulum] => H2O [endoplasmic reticulum] + NADP+ [endoplasmic reticulum] + Benzo[A]Pyrene-2,3-Oxide [endoplasmic reticulum]
   Genes: Cyp2e1

694. Unspecific Monooxygenase (No15) (MA-R04019No15)
   4.6764e-06 prot_Q9DBX6 [cytosol] + pmet_MA-R04019 [endoplasmic reticulum] => H2O [endoplasmic reticulum] + NADP+ [endoplasmic reticulum] + Benzo[A]Pyrene-2,3-Oxide [endoplasmic reticulum]
   Genes: Cyp2f2

695. Unspecific Monooxygenase (No16) (MA-R04019No16)
   0.00010808 prot_Q64464 [cytosol] + pmet_MA-R04019 [endoplasmic reticulum] => H2O [endoplasmic reticulum] + NADP+ [endoplasmic reticulum] + Benzo[A]Pyrene-2,3-Oxide [endoplasmic reticulum]
   Genes: Cyp2j6

696. Unspecific Monooxygenase (No17) (MA-R04019No17)
   0.00010808 prot_O09158 [cytosol] + pmet_MA-R04019 [endoplasmic reticulum] => H2O [endoplasmic reticulum] + NADP+ [endoplasmic reticulum] + Benzo[A]Pyrene-2,3-Oxide [endoplasmic reticulum]

697. Unspecific Monooxygenase (No18) (MA-R04019No18)
   0.00010808 prot_Q64462 [cytosol] + pmet_MA-R04019 [endoplasmic reticulum] => H2O [endoplasmic reticulum] + NADP+ [endoplasmic reticulum] + Benzo[A]Pyrene-2,3-Oxide [endoplasmic reticulum]
   Genes: Cyp2s1

698. Unspecific Monooxygenase (No19) (MA-R04019No19)
   0.00010808 prot_Q9EP75 [cytosol] + pmet_MA-R04019 [endoplasmic reticulum] => H2O [endoplasmic reticulum] + NADP+ [endoplasmic reticulum] + Benzo[A]Pyrene-2,3-Oxide [endoplasmic reticulum]
   Genes: Cyp3a13

699. Unspecific Monooxygenase (No20) (MA-R04019No20)
   0.00010808 prot_Q6A152 [cytosol] + pmet_MA-R04019 [endoplasmic reticulum] => H2O [endoplasmic reticulum] + NADP+ [endoplasmic reticulum] + Benzo[A]Pyrene-2,3-Oxide [endoplasmic reticulum]
   Genes: Cyp3a25

700. Microsomal Epoxide Hydrolase (No1) (MA-R04025No1)
   H2O [peroxisome] + Benzo[A]Pyrene-2,3-Oxide [peroxisome] + 1.0404e-05 prot_P34914 [cytosol] => Benzo[A]Pyrene-2,3-Diol [peroxisome]
   Genes: Ephx2

701. Microsomal Epoxide Hydrolase (No1) (MA-R04029No1)
   H2O [endoplasmic reticulum] + benzo[a]pyrene-4,5-oxide [endoplasmic reticulum] + 5.2411e-06 prot_Q9D379 [cytosol] => 2 H+ [endoplasmic reticulum] + Benzo[A]Pyrene-4,5-Diol [endoplasmic reticulum]
   Genes: Ephx1

702. Microsomal Epoxide Hydrolase (No1) (MA-R04031No1)
   H2O [peroxisome] + benzo[a]pyrene-4,5-oxide [peroxisome] + 1.0404e-05 prot_P34914 [cytosol] => 2 H+ [peroxisome] + Benzo[A]Pyrene-4,5-Diol [peroxisome]
   Genes: Ephx2

703. Microsomal Epoxide Hydrolase (No1) (MA-R04035No1)
   H2O [endoplasmic reticulum] + benzo[a]pyrene-9,10-oxide [endoplasmic reticulum] + 5.2411e-06 prot_Q9D379 [cytosol] => 2 H+ [endoplasmic reticulum] + Benzo[A]Pyrene-9,10-Diol [endoplasmic reticulum]
   Genes: Ephx1

704. Microsomal Epoxide Hydrolase (No1) (MA-R04037No1)
   H2O [peroxisome] + benzo[a]pyrene-9,10-oxide [peroxisome] + 1.0404e-05 prot_P34914 [cytosol] => 2 H+ [peroxisome] + Benzo[A]Pyrene-9,10-Diol [peroxisome]
   Genes: Ephx2

705. Unspecific Monooxygenase (arm) (arm_MA-R04041)
   H+ + NADPH + O2 + 7,12-dimethylbenz[a]anthracene => pmet_MA-R04041  (endoplasmic reticulum)
   Genes: Cyp19a1 or Cyp1a1 or Cyp1a2 or Cyp1b1 or Cyp2a4 or Cyp2b13 or Cyp2b19 or Cyp2b9 or Cyp2c29 or Cyp2c38 or Cyp2c39 or Cyp2c55 or Cyp2c65 or Cyp2d22 or Cyp2e1 or Cyp2f2 or Cyp2j6 or Cyp2j9 or Cyp2s1 or Cyp3a13 or Cyp3a25 or Cyp3a57 or Cyp3a59 or Cyp4b1 or Cyp4f14 or Cyp4x1

706. Unspecific Monooxygenase (No1) (MA-R04041No1)
   0.00010808 prot_P28649 [cytosol] + pmet_MA-R04041 [endoplasmic reticulum] => H2O [endoplasmic reticulum] + NADP+ [endoplasmic reticulum] + 7,12-Dimethylbenz[A]Anthracene-3,4-Oxide [endoplasmic reticulum]
   Genes: Cyp19a1

707. Microsomal Epoxide Hydrolase (No1) (MA-R04045No1)
   H2O [endoplasmic reticulum] + 7,12-Dimethylbenz[A]Anthracene-3,4-Oxide [endoplasmic reticulum] + 5.2411e-06 prot_Q9D379 [cytosol] => 7,12-Dimethylbenz[A]Anthracene-3,4-Diol [endoplasmic reticulum]
   Genes: Ephx1

708. Unspecific Monooxygenase (arm) (arm_MA-R04051)
   H+ + NADPH + O2 + 7,12-Dimethylbenz[A]Anthracene-3,4-Diol => pmet_MA-R04051  (endoplasmic reticulum)
   Genes: Cyp19a1 or Cyp1a1 or Cyp1a2 or Cyp1b1 or Cyp2a4 or Cyp2b13 or Cyp2b19 or Cyp2b9 or Cyp2c29 or Cyp2c38 or Cyp2c39 or Cyp2c55 or Cyp2c65 or Cyp2d22 or Cyp2e1 or Cyp2f2 or Cyp2j6 or Cyp2j9 or Cyp2s1 or Cyp3a13 or Cyp3a25 or Cyp3a57 or Cyp3a59 or Cyp4b1 or Cyp4f14 or Cyp4x1

709. Unspecific Monooxygenase (No1) (MA-R04051No1)
   0.00010808 prot_P28649 [cytosol] + pmet_MA-R04051 [endoplasmic reticulum] => H2O [endoplasmic reticulum] + NADP+ [endoplasmic reticulum] + 7,12-Dimethylbenz[A]Anthracene-3,4-Diol-1,2-Epoxide [endoplasmic reticulum]
   Genes: Cyp19a1

710. Unspecific Monooxygenase (No2) (MA-R04051No2)
   0.00010808 prot_P00184 [cytosol] + pmet_MA-R04051 [endoplasmic reticulum] => H2O [endoplasmic reticulum] + NADP+ [endoplasmic reticulum] + 7,12-Dimethylbenz[A]Anthracene-3,4-Diol-1,2-Epoxide [endoplasmic reticulum]
   Genes: Cyp1a1

711. Unspecific Monooxygenase (No3) (MA-R04051No3)
   0.00010808 prot_P00186 [cytosol] + pmet_MA-R04051 [endoplasmic reticulum] => H2O [endoplasmic reticulum] + NADP+ [endoplasmic reticulum] + 7,12-Dimethylbenz[A]Anthracene-3,4-Diol-1,2-Epoxide [endoplasmic reticulum]
   Genes: Cyp1a2

712. Unspecific Monooxygenase (No4) (MA-R04051No4)
   0.00010808 prot_Q64429 [cytosol] + pmet_MA-R04051 [endoplasmic reticulum] => H2O [endoplasmic reticulum] + NADP+ [endoplasmic reticulum] + 7,12-Dimethylbenz[A]Anthracene-3,4-Diol-1,2-Epoxide [endoplasmic reticulum]
   Genes: Cyp1b1

713. Unspecific Monooxygenase (No5) (MA-R04051No5)
   0.00010808 prot_P15392 [cytosol] + pmet_MA-R04051 [endoplasmic reticulum] => H2O [endoplasmic reticulum] + NADP+ [endoplasmic reticulum] + 7,12-Dimethylbenz[A]Anthracene-3,4-Diol-1,2-Epoxide [endoplasmic reticulum]
   Genes: Cyp2a4

714. Unspecific Monooxygenase (No6) (MA-R04051No6)
   0.00010808 prot_O55071 [cytosol] + pmet_MA-R04051 [endoplasmic reticulum] => H2O [endoplasmic reticulum] + NADP+ [endoplasmic reticulum] + 7,12-Dimethylbenz[A]Anthracene-3,4-Diol-1,2-Epoxide [endoplasmic reticulum]
   Genes: Cyp2b19

715. Unspecific Monooxygenase (No7) (MA-R04051No7)
   0.00010808 prot_P12790 [cytosol] + pmet_MA-R04051 [endoplasmic reticulum] => H2O [endoplasmic reticulum] + NADP+ [endoplasmic reticulum] + 7,12-Dimethylbenz[A]Anthracene-3,4-Diol-1,2-Epoxide [endoplasmic reticulum]
   Genes: Cyp2b9

716. Unspecific Monooxygenase (No8) (MA-R04051No8)
   0.00010808 prot_Q64458 [cytosol] + pmet_MA-R04051 [endoplasmic reticulum] => H2O [endoplasmic reticulum] + NADP+ [endoplasmic reticulum] + 7,12-Dimethylbenz[A]Anthracene-3,4-Diol-1,2-Epoxide [endoplasmic reticulum]
   Genes: Cyp2c29

717. Unspecific Monooxygenase (No9) (MA-R04051No9)
   0.00010808 prot_P56655 [cytosol] + pmet_MA-R04051 [endoplasmic reticulum] => H2O [endoplasmic reticulum] + NADP+ [endoplasmic reticulum] + 7,12-Dimethylbenz[A]Anthracene-3,4-Diol-1,2-Epoxide [endoplasmic reticulum]
   Genes: Cyp2c38

718. Unspecific Monooxygenase (No10) (MA-R04051No10)
   0.00010808 prot_P56656 [cytosol] + pmet_MA-R04051 [endoplasmic reticulum] => H2O [endoplasmic reticulum] + NADP+ [endoplasmic reticulum] + 7,12-Dimethylbenz[A]Anthracene-3,4-Diol-1,2-Epoxide [endoplasmic reticulum]
   Genes: Cyp2c39

719. Unspecific Monooxygenase (No11) (MA-R04051No11)
   0.00010808 prot_Q9D816 [cytosol] + pmet_MA-R04051 [endoplasmic reticulum] => H2O [endoplasmic reticulum] + NADP+ [endoplasmic reticulum] + 7,12-Dimethylbenz[A]Anthracene-3,4-Diol-1,2-Epoxide [endoplasmic reticulum]
   Genes: Cyp2c55

720. Unspecific Monooxygenase (No12) (MA-R04051No12)
   1.177e-05 prot_Q05421 [cytosol] + pmet_MA-R04051 [endoplasmic reticulum] => H2O [endoplasmic reticulum] + NADP+ [endoplasmic reticulum] + 7,12-Dimethylbenz[A]Anthracene-3,4-Diol-1,2-Epoxide [endoplasmic reticulum]

721. Unspecific Monooxygenase (No13) (MA-R04051No13)
   0.00010808 prot_P33267 [cytosol] + pmet_MA-R04051 [endoplasmic reticulum] => H2O [endoplasmic reticulum] + NADP+ [endoplasmic reticulum] + 7,12-Dimethylbenz[A]Anthracene-3,4-Diol-1,2-Epoxide [endoplasmic reticulum]

722. Unspecific Monooxygenase (No14) (MA-R04051No14)
   0.00010808 prot_O54750 [cytosol] + pmet_MA-R04051 [endoplasmic reticulum] => H2O [endoplasmic reticulum] + NADP+ [endoplasmic reticulum] + 7,12-Dimethylbenz[A]Anthracene-3,4-Diol-1,2-Epoxide [endoplasmic reticulum]
   Genes: Cyp2e1

723. Unspecific Monooxygenase (No15) (MA-R04051No15)
   4.6764e-06 prot_Q9DBX6 [cytosol] + pmet_MA-R04051 [endoplasmic reticulum] => H2O [endoplasmic reticulum] + NADP+ [endoplasmic reticulum] + 7,12-Dimethylbenz[A]Anthracene-3,4-Diol-1,2-Epoxide [endoplasmic reticulum]
   Genes: Cyp2f2

724. Unspecific Monooxygenase (No16) (MA-R04051No16)
   0.00010808 prot_Q64464 [cytosol] + pmet_MA-R04051 [endoplasmic reticulum] => H2O [endoplasmic reticulum] + NADP+ [endoplasmic reticulum] + 7,12-Dimethylbenz[A]Anthracene-3,4-Diol-1,2-Epoxide [endoplasmic reticulum]
   Genes: Cyp2j6

725. Unspecific Monooxygenase (No17) (MA-R04051No17)
   0.00010808 prot_O09158 [cytosol] + pmet_MA-R04051 [endoplasmic reticulum] => H2O [endoplasmic reticulum] + NADP+ [endoplasmic reticulum] + 7,12-Dimethylbenz[A]Anthracene-3,4-Diol-1,2-Epoxide [endoplasmic reticulum]

726. Unspecific Monooxygenase (No18) (MA-R04051No18)
   0.00010808 prot_Q64462 [cytosol] + pmet_MA-R04051 [endoplasmic reticulum] => H2O [endoplasmic reticulum] + NADP+ [endoplasmic reticulum] + 7,12-Dimethylbenz[A]Anthracene-3,4-Diol-1,2-Epoxide [endoplasmic reticulum]
   Genes: Cyp2s1

727. Unspecific Monooxygenase (No19) (MA-R04051No19)
   0.00010808 prot_Q9EP75 [cytosol] + pmet_MA-R04051 [endoplasmic reticulum] => H2O [endoplasmic reticulum] + NADP+ [endoplasmic reticulum] + 7,12-Dimethylbenz[A]Anthracene-3,4-Diol-1,2-Epoxide [endoplasmic reticulum]
   Genes: Cyp3a13

728. Unspecific Monooxygenase (No20) (MA-R04051No20)
   0.00010808 prot_Q6A152 [cytosol] + pmet_MA-R04051 [endoplasmic reticulum] => H2O [endoplasmic reticulum] + NADP+ [endoplasmic reticulum] + 7,12-Dimethylbenz[A]Anthracene-3,4-Diol-1,2-Epoxide [endoplasmic reticulum]
   Genes: Cyp3a25

729. Unspecific Monooxygenase (No2) (MA-R04041No2)
   0.00010808 prot_P00184 [cytosol] + pmet_MA-R04041 [endoplasmic reticulum] => H2O [endoplasmic reticulum] + NADP+ [endoplasmic reticulum] + 7,12-Dimethylbenz[A]Anthracene-3,4-Oxide [endoplasmic reticulum]
   Genes: Cyp1a1

730. Unspecific Monooxygenase (No3) (MA-R04041No3)
   0.00010808 prot_P00186 [cytosol] + pmet_MA-R04041 [endoplasmic reticulum] => H2O [endoplasmic reticulum] + NADP+ [endoplasmic reticulum] + 7,12-Dimethylbenz[A]Anthracene-3,4-Oxide [endoplasmic reticulum]
   Genes: Cyp1a2

731. Unspecific Monooxygenase (No4) (MA-R04041No4)
   0.00010808 prot_Q64429 [cytosol] + pmet_MA-R04041 [endoplasmic reticulum] => H2O [endoplasmic reticulum] + NADP+ [endoplasmic reticulum] + 7,12-Dimethylbenz[A]Anthracene-3,4-Oxide [endoplasmic reticulum]
   Genes: Cyp1b1

732. Unspecific Monooxygenase (No5) (MA-R04041No5)
   0.00010808 prot_P15392 [cytosol] + pmet_MA-R04041 [endoplasmic reticulum] => H2O [endoplasmic reticulum] + NADP+ [endoplasmic reticulum] + 7,12-Dimethylbenz[A]Anthracene-3,4-Oxide [endoplasmic reticulum]
   Genes: Cyp2a4

733. Unspecific Monooxygenase (No6) (MA-R04041No6)
   0.00010808 prot_O55071 [cytosol] + pmet_MA-R04041 [endoplasmic reticulum] => H2O [endoplasmic reticulum] + NADP+ [endoplasmic reticulum] + 7,12-Dimethylbenz[A]Anthracene-3,4-Oxide [endoplasmic reticulum]
   Genes: Cyp2b19

734. Unspecific Monooxygenase (No7) (MA-R04041No7)
   0.00010808 prot_P12790 [cytosol] + pmet_MA-R04041 [endoplasmic reticulum] => H2O [endoplasmic reticulum] + NADP+ [endoplasmic reticulum] + 7,12-Dimethylbenz[A]Anthracene-3,4-Oxide [endoplasmic reticulum]
   Genes: Cyp2b9

735. Unspecific Monooxygenase (No8) (MA-R04041No8)
   0.00010808 prot_Q64458 [cytosol] + pmet_MA-R04041 [endoplasmic reticulum] => H2O [endoplasmic reticulum] + NADP+ [endoplasmic reticulum] + 7,12-Dimethylbenz[A]Anthracene-3,4-Oxide [endoplasmic reticulum]
   Genes: Cyp2c29

736. Unspecific Monooxygenase (No9) (MA-R04041No9)
   0.00010808 prot_P56655 [cytosol] + pmet_MA-R04041 [endoplasmic reticulum] => H2O [endoplasmic reticulum] + NADP+ [endoplasmic reticulum] + 7,12-Dimethylbenz[A]Anthracene-3,4-Oxide [endoplasmic reticulum]
   Genes: Cyp2c38

737. Unspecific Monooxygenase (No10) (MA-R04041No10)
   0.00010808 prot_P56656 [cytosol] + pmet_MA-R04041 [endoplasmic reticulum] => H2O [endoplasmic reticulum] + NADP+ [endoplasmic reticulum] + 7,12-Dimethylbenz[A]Anthracene-3,4-Oxide [endoplasmic reticulum]
   Genes: Cyp2c39

738. Unspecific Monooxygenase (No11) (MA-R04041No11)
   0.00010808 prot_Q9D816 [cytosol] + pmet_MA-R04041 [endoplasmic reticulum] => H2O [endoplasmic reticulum] + NADP+ [endoplasmic reticulum] + 7,12-Dimethylbenz[A]Anthracene-3,4-Oxide [endoplasmic reticulum]
   Genes: Cyp2c55

739. Unspecific Monooxygenase (No12) (MA-R04041No12)
   1.177e-05 prot_Q05421 [cytosol] + pmet_MA-R04041 [endoplasmic reticulum] => H2O [endoplasmic reticulum] + NADP+ [endoplasmic reticulum] + 7,12-Dimethylbenz[A]Anthracene-3,4-Oxide [endoplasmic reticulum]

740. Unspecific Monooxygenase (No13) (MA-R04041No13)
   0.00010808 prot_P33267 [cytosol] + pmet_MA-R04041 [endoplasmic reticulum] => H2O [endoplasmic reticulum] + NADP+ [endoplasmic reticulum] + 7,12-Dimethylbenz[A]Anthracene-3,4-Oxide [endoplasmic reticulum]

741. Unspecific Monooxygenase (No14) (MA-R04041No14)
   0.00010808 prot_O54750 [cytosol] + pmet_MA-R04041 [endoplasmic reticulum] => H2O [endoplasmic reticulum] + NADP+ [endoplasmic reticulum] + 7,12-Dimethylbenz[A]Anthracene-3,4-Oxide [endoplasmic reticulum]
   Genes: Cyp2e1

742. Unspecific Monooxygenase (No15) (MA-R04041No15)
   4.6764e-06 prot_Q9DBX6 [cytosol] + pmet_MA-R04041 [endoplasmic reticulum] => H2O [endoplasmic reticulum] + NADP+ [endoplasmic reticulum] + 7,12-Dimethylbenz[A]Anthracene-3,4-Oxide [endoplasmic reticulum]
   Genes: Cyp2f2

743. Unspecific Monooxygenase (No16) (MA-R04041No16)
   0.00010808 prot_Q64464 [cytosol] + pmet_MA-R04041 [endoplasmic reticulum] => H2O [endoplasmic reticulum] + NADP+ [endoplasmic reticulum] + 7,12-Dimethylbenz[A]Anthracene-3,4-Oxide [endoplasmic reticulum]
   Genes: Cyp2j6

744. Unspecific Monooxygenase (No17) (MA-R04041No17)
   0.00010808 prot_O09158 [cytosol] + pmet_MA-R04041 [endoplasmic reticulum] => H2O [endoplasmic reticulum] + NADP+ [endoplasmic reticulum] + 7,12-Dimethylbenz[A]Anthracene-3,4-Oxide [endoplasmic reticulum]

745. Unspecific Monooxygenase (No18) (MA-R04041No18)
   0.00010808 prot_Q64462 [cytosol] + pmet_MA-R04041 [endoplasmic reticulum] => H2O [endoplasmic reticulum] + NADP+ [endoplasmic reticulum] + 7,12-Dimethylbenz[A]Anthracene-3,4-Oxide [endoplasmic reticulum]
   Genes: Cyp2s1

746. Unspecific Monooxygenase (No19) (MA-R04041No19)
   0.00010808 prot_Q9EP75 [cytosol] + pmet_MA-R04041 [endoplasmic reticulum] => H2O [endoplasmic reticulum] + NADP+ [endoplasmic reticulum] + 7,12-Dimethylbenz[A]Anthracene-3,4-Oxide [endoplasmic reticulum]
   Genes: Cyp3a13

747. Unspecific Monooxygenase (No20) (MA-R04041No20)
   0.00010808 prot_Q6A152 [cytosol] + pmet_MA-R04041 [endoplasmic reticulum] => H2O [endoplasmic reticulum] + NADP+ [endoplasmic reticulum] + 7,12-Dimethylbenz[A]Anthracene-3,4-Oxide [endoplasmic reticulum]
   Genes: Cyp3a25

748. Microsomal Epoxide Hydrolase (No1) (MA-R04047No1)
   H2O [peroxisome] + 7,12-Dimethylbenz[A]Anthracene-3,4-Oxide [peroxisome] + 1.0404e-05 prot_P34914 [cytosol] => 7,12-Dimethylbenz[A]Anthracene-3,4-Diol [peroxisome]
   Genes: Ephx2

749. Unspecific Monooxygenase (arm) (arm_MA-R04055)
   H+ + NADPH + O2 + Dibenzo[A,L]Pyrene => pmet_MA-R04055  (endoplasmic reticulum)
   Genes: Cyp19a1 or Cyp1a1 or Cyp1a2 or Cyp1b1 or Cyp2a4 or Cyp2b13 or Cyp2b19 or Cyp2b9 or Cyp2c29 or Cyp2c38 or Cyp2c39 or Cyp2c55 or Cyp2c65 or Cyp2d22 or Cyp2e1 or Cyp2f2 or Cyp2j6 or Cyp2j9 or Cyp2s1 or Cyp3a13 or Cyp3a25 or Cyp3a57 or Cyp3a59 or Cyp4b1 or Cyp4f14 or Cyp4x1

750. Unspecific Monooxygenase (No1) (MA-R04055No1)
   0.00010808 prot_P28649 [cytosol] + pmet_MA-R04055 [endoplasmic reticulum] => H2O [endoplasmic reticulum] + NADP+ [endoplasmic reticulum] + Dibenzo[A,L]Pyrene-11,12-Epoxide [endoplasmic reticulum]
   Genes: Cyp19a1

751. Microsomal Epoxide Hydrolase (No1) (MA-R04074No1)
   H2O [endoplasmic reticulum] + Dibenzo[A,L]Pyrene-11,12-Epoxide [endoplasmic reticulum] + 5.2411e-06 prot_Q9D379 [cytosol] => Dibenzo[A,L]Pyrene-11,12-Diol [endoplasmic reticulum]
   Genes: Ephx1

752. Unspecific Monooxygenase (arm) (arm_MA-R04090)
   NADPH + O2 + Dibenzo[A,L]Pyrene-11,12-Diol => pmet_MA-R04090  (endoplasmic reticulum)
   Genes: Cyp19a1 or Cyp1a1 or Cyp1a2 or Cyp1b1 or Cyp2a4 or Cyp2b13 or Cyp2b19 or Cyp2b9 or Cyp2c29 or Cyp2c38 or Cyp2c39 or Cyp2c55 or Cyp2c65 or Cyp2d22 or Cyp2e1 or Cyp2f2 or Cyp2j6 or Cyp2j9 or Cyp2s1 or Cyp3a13 or Cyp3a25 or Cyp3a57 or Cyp3a59 or Cyp4b1 or Cyp4f14 or Cyp4x1

753. Unspecific Monooxygenase (No1) (MA-R04090No1)
   0.00010808 prot_P28649 [cytosol] + pmet_MA-R04090 [endoplasmic reticulum] => H+ [endoplasmic reticulum] + H2O [endoplasmic reticulum] + NADP+ [endoplasmic reticulum] + Dibenzo[A,L]Pyrene-11,12-Diol-13,14-Epoxide [endoplasmic reticulum]
   Genes: Cyp19a1

754. Unspecific Monooxygenase (No2) (MA-R04090No2)
   0.00010808 prot_P00184 [cytosol] + pmet_MA-R04090 [endoplasmic reticulum] => H+ [endoplasmic reticulum] + H2O [endoplasmic reticulum] + NADP+ [endoplasmic reticulum] + Dibenzo[A,L]Pyrene-11,12-Diol-13,14-Epoxide [endoplasmic reticulum]
   Genes: Cyp1a1

755. Unspecific Monooxygenase (No3) (MA-R04090No3)
   0.00010808 prot_P00186 [cytosol] + pmet_MA-R04090 [endoplasmic reticulum] => H+ [endoplasmic reticulum] + H2O [endoplasmic reticulum] + NADP+ [endoplasmic reticulum] + Dibenzo[A,L]Pyrene-11,12-Diol-13,14-Epoxide [endoplasmic reticulum]
   Genes: Cyp1a2

756. Unspecific Monooxygenase (No4) (MA-R04090No4)
   0.00010808 prot_Q64429 [cytosol] + pmet_MA-R04090 [endoplasmic reticulum] => H+ [endoplasmic reticulum] + H2O [endoplasmic reticulum] + NADP+ [endoplasmic reticulum] + Dibenzo[A,L]Pyrene-11,12-Diol-13,14-Epoxide [endoplasmic reticulum]
   Genes: Cyp1b1

757. Unspecific Monooxygenase (No5) (MA-R04090No5)
   0.00010808 prot_P15392 [cytosol] + pmet_MA-R04090 [endoplasmic reticulum] => H+ [endoplasmic reticulum] + H2O [endoplasmic reticulum] + NADP+ [endoplasmic reticulum] + Dibenzo[A,L]Pyrene-11,12-Diol-13,14-Epoxide [endoplasmic reticulum]
   Genes: Cyp2a4

758. Unspecific Monooxygenase (No6) (MA-R04090No6)
   0.00010808 prot_O55071 [cytosol] + pmet_MA-R04090 [endoplasmic reticulum] => H+ [endoplasmic reticulum] + H2O [endoplasmic reticulum] + NADP+ [endoplasmic reticulum] + Dibenzo[A,L]Pyrene-11,12-Diol-13,14-Epoxide [endoplasmic reticulum]
   Genes: Cyp2b19

759. Unspecific Monooxygenase (No7) (MA-R04090No7)
   0.00010808 prot_P12790 [cytosol] + pmet_MA-R04090 [endoplasmic reticulum] => H+ [endoplasmic reticulum] + H2O [endoplasmic reticulum] + NADP+ [endoplasmic reticulum] + Dibenzo[A,L]Pyrene-11,12-Diol-13,14-Epoxide [endoplasmic reticulum]
   Genes: Cyp2b9

760. Unspecific Monooxygenase (No8) (MA-R04090No8)
   0.00010808 prot_Q64458 [cytosol] + pmet_MA-R04090 [endoplasmic reticulum] => H+ [endoplasmic reticulum] + H2O [endoplasmic reticulum] + NADP+ [endoplasmic reticulum] + Dibenzo[A,L]Pyrene-11,12-Diol-13,14-Epoxide [endoplasmic reticulum]
   Genes: Cyp2c29

761. Unspecific Monooxygenase (No9) (MA-R04090No9)
   0.00010808 prot_P56655 [cytosol] + pmet_MA-R04090 [endoplasmic reticulum] => H+ [endoplasmic reticulum] + H2O [endoplasmic reticulum] + NADP+ [endoplasmic reticulum] + Dibenzo[A,L]Pyrene-11,12-Diol-13,14-Epoxide [endoplasmic reticulum]
   Genes: Cyp2c38

762. Unspecific Monooxygenase (No10) (MA-R04090No10)
   0.00010808 prot_P56656 [cytosol] + pmet_MA-R04090 [endoplasmic reticulum] => H+ [endoplasmic reticulum] + H2O [endoplasmic reticulum] + NADP+ [endoplasmic reticulum] + Dibenzo[A,L]Pyrene-11,12-Diol-13,14-Epoxide [endoplasmic reticulum]
   Genes: Cyp2c39

763. Unspecific Monooxygenase (No11) (MA-R04090No11)
   0.00010808 prot_Q9D816 [cytosol] + pmet_MA-R04090 [endoplasmic reticulum] => H+ [endoplasmic reticulum] + H2O [endoplasmic reticulum] + NADP+ [endoplasmic reticulum] + Dibenzo[A,L]Pyrene-11,12-Diol-13,14-Epoxide [endoplasmic reticulum]
   Genes: Cyp2c55

764. Unspecific Monooxygenase (No12) (MA-R04090No12)
   1.177e-05 prot_Q05421 [cytosol] + pmet_MA-R04090 [endoplasmic reticulum] => H+ [endoplasmic reticulum] + H2O [endoplasmic reticulum] + NADP+ [endoplasmic reticulum] + Dibenzo[A,L]Pyrene-11,12-Diol-13,14-Epoxide [endoplasmic reticulum]

765. Unspecific Monooxygenase (No13) (MA-R04090No13)
   0.00010808 prot_P33267 [cytosol] + pmet_MA-R04090 [endoplasmic reticulum] => H+ [endoplasmic reticulum] + H2O [endoplasmic reticulum] + NADP+ [endoplasmic reticulum] + Dibenzo[A,L]Pyrene-11,12-Diol-13,14-Epoxide [endoplasmic reticulum]

766. Unspecific Monooxygenase (No14) (MA-R04090No14)
   0.00010808 prot_O54750 [cytosol] + pmet_MA-R04090 [endoplasmic reticulum] => H+ [endoplasmic reticulum] + H2O [endoplasmic reticulum] + NADP+ [endoplasmic reticulum] + Dibenzo[A,L]Pyrene-11,12-Diol-13,14-Epoxide [endoplasmic reticulum]
   Genes: Cyp2e1

767. Unspecific Monooxygenase (No15) (MA-R04090No15)
   4.6764e-06 prot_Q9DBX6 [cytosol] + pmet_MA-R04090 [endoplasmic reticulum] => H+ [endoplasmic reticulum] + H2O [endoplasmic reticulum] + NADP+ [endoplasmic reticulum] + Dibenzo[A,L]Pyrene-11,12-Diol-13,14-Epoxide [endoplasmic reticulum]
   Genes: Cyp2f2

768. Unspecific Monooxygenase (No16) (MA-R04090No16)
   0.00010808 prot_Q64464 [cytosol] + pmet_MA-R04090 [endoplasmic reticulum] => H+ [endoplasmic reticulum] + H2O [endoplasmic reticulum] + NADP+ [endoplasmic reticulum] + Dibenzo[A,L]Pyrene-11,12-Diol-13,14-Epoxide [endoplasmic reticulum]
   Genes: Cyp2j6

769. Unspecific Monooxygenase (No17) (MA-R04090No17)
   0.00010808 prot_O09158 [cytosol] + pmet_MA-R04090 [endoplasmic reticulum] => H+ [endoplasmic reticulum] + H2O [endoplasmic reticulum] + NADP+ [endoplasmic reticulum] + Dibenzo[A,L]Pyrene-11,12-Diol-13,14-Epoxide [endoplasmic reticulum]

770. Unspecific Monooxygenase (No18) (MA-R04090No18)
   0.00010808 prot_Q64462 [cytosol] + pmet_MA-R04090 [endoplasmic reticulum] => H+ [endoplasmic reticulum] + H2O [endoplasmic reticulum] + NADP+ [endoplasmic reticulum] + Dibenzo[A,L]Pyrene-11,12-Diol-13,14-Epoxide [endoplasmic reticulum]
   Genes: Cyp2s1

771. Unspecific Monooxygenase (No19) (MA-R04090No19)
   0.00010808 prot_Q9EP75 [cytosol] + pmet_MA-R04090 [endoplasmic reticulum] => H+ [endoplasmic reticulum] + H2O [endoplasmic reticulum] + NADP+ [endoplasmic reticulum] + Dibenzo[A,L]Pyrene-11,12-Diol-13,14-Epoxide [endoplasmic reticulum]
   Genes: Cyp3a13

772. Unspecific Monooxygenase (No20) (MA-R04090No20)
   0.00010808 prot_Q6A152 [cytosol] + pmet_MA-R04090 [endoplasmic reticulum] => H+ [endoplasmic reticulum] + H2O [endoplasmic reticulum] + NADP+ [endoplasmic reticulum] + Dibenzo[A,L]Pyrene-11,12-Diol-13,14-Epoxide [endoplasmic reticulum]
   Genes: Cyp3a25

773. Unspecific Monooxygenase (No2) (MA-R04055No2)
   0.00010808 prot_P00184 [cytosol] + pmet_MA-R04055 [endoplasmic reticulum] => H2O [endoplasmic reticulum] + NADP+ [endoplasmic reticulum] + Dibenzo[A,L]Pyrene-11,12-Epoxide [endoplasmic reticulum]
   Genes: Cyp1a1

774. Unspecific Monooxygenase (No3) (MA-R04055No3)
   0.00010808 prot_P00186 [cytosol] + pmet_MA-R04055 [endoplasmic reticulum] => H2O [endoplasmic reticulum] + NADP+ [endoplasmic reticulum] + Dibenzo[A,L]Pyrene-11,12-Epoxide [endoplasmic reticulum]
   Genes: Cyp1a2

775. Unspecific Monooxygenase (No4) (MA-R04055No4)
   0.00010808 prot_Q64429 [cytosol] + pmet_MA-R04055 [endoplasmic reticulum] => H2O [endoplasmic reticulum] + NADP+ [endoplasmic reticulum] + Dibenzo[A,L]Pyrene-11,12-Epoxide [endoplasmic reticulum]
   Genes: Cyp1b1

776. Unspecific Monooxygenase (No5) (MA-R04055No5)
   0.00010808 prot_P15392 [cytosol] + pmet_MA-R04055 [endoplasmic reticulum] => H2O [endoplasmic reticulum] + NADP+ [endoplasmic reticulum] + Dibenzo[A,L]Pyrene-11,12-Epoxide [endoplasmic reticulum]
   Genes: Cyp2a4

777. Unspecific Monooxygenase (No6) (MA-R04055No6)
   0.00010808 prot_O55071 [cytosol] + pmet_MA-R04055 [endoplasmic reticulum] => H2O [endoplasmic reticulum] + NADP+ [endoplasmic reticulum] + Dibenzo[A,L]Pyrene-11,12-Epoxide [endoplasmic reticulum]
   Genes: Cyp2b19

778. Unspecific Monooxygenase (No7) (MA-R04055No7)
   0.00010808 prot_P12790 [cytosol] + pmet_MA-R04055 [endoplasmic reticulum] => H2O [endoplasmic reticulum] + NADP+ [endoplasmic reticulum] + Dibenzo[A,L]Pyrene-11,12-Epoxide [endoplasmic reticulum]
   Genes: Cyp2b9

779. Unspecific Monooxygenase (No8) (MA-R04055No8)
   0.00010808 prot_Q64458 [cytosol] + pmet_MA-R04055 [endoplasmic reticulum] => H2O [endoplasmic reticulum] + NADP+ [endoplasmic reticulum] + Dibenzo[A,L]Pyrene-11,12-Epoxide [endoplasmic reticulum]
   Genes: Cyp2c29

780. Unspecific Monooxygenase (No9) (MA-R04055No9)
   0.00010808 prot_P56655 [cytosol] + pmet_MA-R04055 [endoplasmic reticulum] => H2O [endoplasmic reticulum] + NADP+ [endoplasmic reticulum] + Dibenzo[A,L]Pyrene-11,12-Epoxide [endoplasmic reticulum]
   Genes: Cyp2c38

781. Unspecific Monooxygenase (No10) (MA-R04055No10)
   0.00010808 prot_P56656 [cytosol] + pmet_MA-R04055 [endoplasmic reticulum] => H2O [endoplasmic reticulum] + NADP+ [endoplasmic reticulum] + Dibenzo[A,L]Pyrene-11,12-Epoxide [endoplasmic reticulum]
   Genes: Cyp2c39

782. Unspecific Monooxygenase (No11) (MA-R04055No11)
   0.00010808 prot_Q9D816 [cytosol] + pmet_MA-R04055 [endoplasmic reticulum] => H2O [endoplasmic reticulum] + NADP+ [endoplasmic reticulum] + Dibenzo[A,L]Pyrene-11,12-Epoxide [endoplasmic reticulum]
   Genes: Cyp2c55

783. Unspecific Monooxygenase (No12) (MA-R04055No12)
   1.177e-05 prot_Q05421 [cytosol] + pmet_MA-R04055 [endoplasmic reticulum] => H2O [endoplasmic reticulum] + NADP+ [endoplasmic reticulum] + Dibenzo[A,L]Pyrene-11,12-Epoxide [endoplasmic reticulum]

784. Unspecific Monooxygenase (No13) (MA-R04055No13)
   0.00010808 prot_P33267 [cytosol] + pmet_MA-R04055 [endoplasmic reticulum] => H2O [endoplasmic reticulum] + NADP+ [endoplasmic reticulum] + Dibenzo[A,L]Pyrene-11,12-Epoxide [endoplasmic reticulum]

785. Unspecific Monooxygenase (No14) (MA-R04055No14)
   0.00010808 prot_O54750 [cytosol] + pmet_MA-R04055 [endoplasmic reticulum] => H2O [endoplasmic reticulum] + NADP+ [endoplasmic reticulum] + Dibenzo[A,L]Pyrene-11,12-Epoxide [endoplasmic reticulum]
   Genes: Cyp2e1

786. Unspecific Monooxygenase (No15) (MA-R04055No15)
   4.6764e-06 prot_Q9DBX6 [cytosol] + pmet_MA-R04055 [endoplasmic reticulum] => H2O [endoplasmic reticulum] + NADP+ [endoplasmic reticulum] + Dibenzo[A,L]Pyrene-11,12-Epoxide [endoplasmic reticulum]
   Genes: Cyp2f2

787. Unspecific Monooxygenase (No16) (MA-R04055No16)
   0.00010808 prot_Q64464 [cytosol] + pmet_MA-R04055 [endoplasmic reticulum] => H2O [endoplasmic reticulum] + NADP+ [endoplasmic reticulum] + Dibenzo[A,L]Pyrene-11,12-Epoxide [endoplasmic reticulum]
   Genes: Cyp2j6

788. Unspecific Monooxygenase (No17) (MA-R04055No17)
   0.00010808 prot_O09158 [cytosol] + pmet_MA-R04055 [endoplasmic reticulum] => H2O [endoplasmic reticulum] + NADP+ [endoplasmic reticulum] + Dibenzo[A,L]Pyrene-11,12-Epoxide [endoplasmic reticulum]

789. Unspecific Monooxygenase (No18) (MA-R04055No18)
   0.00010808 prot_Q64462 [cytosol] + pmet_MA-R04055 [endoplasmic reticulum] => H2O [endoplasmic reticulum] + NADP+ [endoplasmic reticulum] + Dibenzo[A,L]Pyrene-11,12-Epoxide [endoplasmic reticulum]
   Genes: Cyp2s1

790. Unspecific Monooxygenase (No19) (MA-R04055No19)
   0.00010808 prot_Q9EP75 [cytosol] + pmet_MA-R04055 [endoplasmic reticulum] => H2O [endoplasmic reticulum] + NADP+ [endoplasmic reticulum] + Dibenzo[A,L]Pyrene-11,12-Epoxide [endoplasmic reticulum]
   Genes: Cyp3a13

791. Unspecific Monooxygenase (No20) (MA-R04055No20)
   0.00010808 prot_Q6A152 [cytosol] + pmet_MA-R04055 [endoplasmic reticulum] => H2O [endoplasmic reticulum] + NADP+ [endoplasmic reticulum] + Dibenzo[A,L]Pyrene-11,12-Epoxide [endoplasmic reticulum]
   Genes: Cyp3a25

792. Microsomal Epoxide Hydrolase (No1) (MA-R04076No1)
   H2O [peroxisome] + Dibenzo[A,L]Pyrene-11,12-Epoxide [peroxisome] + 1.0404e-05 prot_P34914 [cytosol] => Dibenzo[A,L]Pyrene-11,12-Diol [peroxisome]
   Genes: Ephx2

793. MA-R07043
   bromobenzene-3,4-oxide => 4-bromophenol  (cytosol)

794. (No1) (MA-R07044No1)
   4-bromophenol + H+ + NADPH + O2 + 1.177e-05 prot_Q05421 => 4-bromophenol-2,3-epoxide + H2O + NADP+  (cytosol)
   Genes: Cyp2e1

795. MA-R07045
   4-bromophenol-2,3-epoxide => 4-bromocatechol  (cytosol)

796. MA-R07046
   4-bromocatechol => 4-bromo-3,5-cyclohexadiene-1,2-dione + 2 H+  (cytosol)

797. MA-R07047
   bromobenzene-3,4-dihydrodiol => 4-bromocatechol + 2 H+  (cytosol)

798. MA-R07049
   2-bromophenol => bromobenzene-2,3-oxide  (cytosol)

799. (reversible) (MA-R07049_REV)
   bromobenzene-2,3-oxide => 2-bromophenol  (cytosol)

800. (No1) (MA-R07051No1)
   bromobenzene-2,3-oxide + H2O + 5.2411e-06 prot_Q9D379 => bromobenzene-2,3-dihydrodiol  (cytosol)
   Genes: Ephx1

801. (reversible) (arm) (arm_MA-R07048_REV)
   bromobenzene-2,3-oxide + H2O + NADP+ => pmet_MA-R07048_REV  (cytosol)
   Genes: Cyp1a1 or Cyp1b1 or Cyp2c29 or Cyp2c38 or Cyp2c39 or Cyp2c55 or Cyp2c65 or Cyp2c66 or Cyp3a13 or Cyp3a25 or Cyp3a57 or Cyp3a59

802. (reversible) (No1) (MA-R07048_REVNo1)
   2.9551e-10 prot_P00184 + pmet_MA-R07048_REV => bromobenzene + H+ + NADPH + O2  (cytosol)
   Genes: Cyp1a1

803. (arm) (arm_MA-R07040)
   bromobenzene + H+ + NADPH + O2 => pmet_MA-R07040  (cytosol)
   Genes: Cyp1a1 or Cyp1b1 or Cyp2c29 or Cyp2c38 or Cyp2c39 or Cyp2c55 or Cyp2c65 or Cyp2c66 or Cyp3a13 or Cyp3a25 or Cyp3a57 or Cyp3a59

804. (No1) (MA-R07040No1)
   0.00010808 prot_P00184 + pmet_MA-R07040 => bromobenzene-3,4-oxide + H2O + NADP+  (cytosol)
   Genes: Cyp1a1

805. (No1) (MA-R07042No1)
   bromobenzene-3,4-oxide + H2O + 5.2411e-06 prot_Q9D379 => bromobenzene-3,4-dihydrodiol  (cytosol)
   Genes: Ephx1

806. (No2) (MA-R07040No2)
   0.00010808 prot_Q64429 + pmet_MA-R07040 => bromobenzene-3,4-oxide + H2O + NADP+  (cytosol)
   Genes: Cyp1b1

807. (No3) (MA-R07040No3)
   0.00010808 prot_Q64458 + pmet_MA-R07040 => bromobenzene-3,4-oxide + H2O + NADP+  (cytosol)
   Genes: Cyp2c29

808. (No4) (MA-R07040No4)
   0.00010808 prot_P56655 + pmet_MA-R07040 => bromobenzene-3,4-oxide + H2O + NADP+  (cytosol)
   Genes: Cyp2c38

809. (No5) (MA-R07040No5)
   0.00010808 prot_P56656 + pmet_MA-R07040 => bromobenzene-3,4-oxide + H2O + NADP+  (cytosol)
   Genes: Cyp2c39

810. (No6) (MA-R07040No6)
   0.00010808 prot_Q9D816 + pmet_MA-R07040 => bromobenzene-3,4-oxide + H2O + NADP+  (cytosol)
   Genes: Cyp2c55

811. (No7) (MA-R07040No7)
   0.00010808 prot_Q64464 + pmet_MA-R07040 => bromobenzene-3,4-oxide + H2O + NADP+  (cytosol)

812. (No8) (MA-R07040No8)
   0.00010808 prot_O09158 + pmet_MA-R07040 => bromobenzene-3,4-oxide + H2O + NADP+  (cytosol)
   Genes: Cyp3a13

813. (arm) (arm_MA-R07048)
   bromobenzene + H+ + NADPH + O2 => pmet_MA-R07048  (cytosol)
   Genes: Cyp1a1 or Cyp1b1 or Cyp2c29 or Cyp2c38 or Cyp2c39 or Cyp2c55 or Cyp2c65 or Cyp2c66 or Cyp3a13 or Cyp3a25 or Cyp3a57 or Cyp3a59

814. (No1) (MA-R07048No1)
   0.00010808 prot_P00184 + pmet_MA-R07048 => bromobenzene-2,3-oxide + H2O + NADP+  (cytosol)
   Genes: Cyp1a1

815. (No2) (MA-R07048No2)
   0.00010808 prot_Q64429 + pmet_MA-R07048 => bromobenzene-2,3-oxide + H2O + NADP+  (cytosol)
   Genes: Cyp1b1

816. (No3) (MA-R07048No3)
   0.00010808 prot_Q64458 + pmet_MA-R07048 => bromobenzene-2,3-oxide + H2O + NADP+  (cytosol)
   Genes: Cyp2c29

817. (No4) (MA-R07048No4)
   0.00010808 prot_P56655 + pmet_MA-R07048 => bromobenzene-2,3-oxide + H2O + NADP+  (cytosol)
   Genes: Cyp2c38

818. (No5) (MA-R07048No5)
   0.00010808 prot_P56656 + pmet_MA-R07048 => bromobenzene-2,3-oxide + H2O + NADP+  (cytosol)
   Genes: Cyp2c39

819. (No6) (MA-R07048No6)
   0.00010808 prot_Q9D816 + pmet_MA-R07048 => bromobenzene-2,3-oxide + H2O + NADP+  (cytosol)
   Genes: Cyp2c55

820. (No7) (MA-R07048No7)
   0.00010808 prot_Q64464 + pmet_MA-R07048 => bromobenzene-2,3-oxide + H2O + NADP+  (cytosol)

821. (No8) (MA-R07048No8)
   0.00010808 prot_O09158 + pmet_MA-R07048 => bromobenzene-2,3-oxide + H2O + NADP+  (cytosol)
   Genes: Cyp3a13

822. (reversible) (No2) (MA-R07048_REVNo2)
   2.9551e-10 prot_Q64429 + pmet_MA-R07048_REV => bromobenzene + H+ + NADPH + O2  (cytosol)
   Genes: Cyp1b1

823. (reversible) (No3) (MA-R07048_REVNo3)
   2.1701e-06 prot_Q64458 + pmet_MA-R07048_REV => bromobenzene + H+ + NADPH + O2  (cytosol)
   Genes: Cyp2c29

824. (reversible) (No4) (MA-R07048_REVNo4)
   2.1701e-06 prot_P56655 + pmet_MA-R07048_REV => bromobenzene + H+ + NADPH + O2  (cytosol)
   Genes: Cyp2c38

825. (reversible) (No5) (MA-R07048_REVNo5)
   2.1701e-06 prot_P56656 + pmet_MA-R07048_REV => bromobenzene + H+ + NADPH + O2  (cytosol)
   Genes: Cyp2c39

826. (reversible) (No6) (MA-R07048_REVNo6)
   2.1701e-06 prot_Q9D816 + pmet_MA-R07048_REV => bromobenzene + H+ + NADPH + O2  (cytosol)
   Genes: Cyp2c55

827. (reversible) (No7) (MA-R07048_REVNo7)
   2.1701e-06 prot_Q64464 + pmet_MA-R07048_REV => bromobenzene + H+ + NADPH + O2  (cytosol)

828. (reversible) (No8) (MA-R07048_REVNo8)
   2.1701e-06 prot_O09158 + pmet_MA-R07048_REV => bromobenzene + H+ + NADPH + O2  (cytosol)
   Genes: Cyp3a13

Boundary reactions, extracellular, leaves the system: lovastatin-hydroxyacid form; pitavastatin-M13.

Boundary reactions, extracellular, closed by default: lovastatin-hydroxyacid form; pitavastatin-M13.